Leptolyngbya_sp.O-77 (paromita98/RECONSTRUCTION-OF-GENOME-SCALE-METABOLIC-MODEL): glycogen degradation II
Organism: an organism or community that the file does not name
21 reactions and 6 genes.

- Ribose 1-phosphate ⇌ ribose-5-phosphate in the cytosol. D-Ribose 1,5-phosphomutase (EC 5.4.2.2, 2.7.5.1), encoded by NZ_AP017367_1_5402901_5401276.
- beta-D-Glucose + ATP → H+ + ADP + beta-D-Glucose 6-phosphate in the cytosol. ATP:beta-D-glucose 6-phosphotransferase (EC 2.7.1.1, 2.7.1.2), encoded by NZ_AP017367_1_584197_585234.
- Glucose-1-phosphate ⇌ beta-D-Glucose 6-phosphate in the cytosol. alpha-D-glucose 1,6-phosphomutase (EC 5.4.2.2, 2.7.5.1), encoded by NZ_AP017367_1_5402901_5401276.
- alpha-D-Hexose 1-phosphate ⇌ alpha-D-Hexose 6-phosphate in the cytosol. alpha-D-Hexose 1-phosphate 1,6-phosphomutase (EC 5.4.2.2, 2.7.5.1), encoded by NZ_AP017367_1_5402901_5401276.
- Phosphate + Starch → Glucose-1-phosphate + Amylose in the cytosol. 1,4-alpha-D-Glucan:orthophosphate alpha-D-glucosyltransferase (EC 2.4.1.1), encoded by NZ_AP017367_1_1868780_1871200 or NZ_AP017367_1_482467_480035 or NZ_AP017367_1_5177287_5179617.
- Glucose-1-phosphate ⇌ D-glucose-6-phosphate in the cytosol. alpha-D-Glucose 1-phosphate 1,6-phosphomutase (EC 5.4.2.2, 2.7.5.1), encoded by NZ_AP017367_1_5402901_5401276.
- Phosphate + branching glycogen ⇌ Glucose-1-phosphate + glycogen(n-1)branch in the cytosol. glycogen phosphorylase (EC 2.4.1.1), encoded by NZ_AP017367_1_1868780_1871200 or NZ_AP017367_1_482467_480035 or NZ_AP017367_1_5177287_5179617.
- Maltose + Amylotriose ⇌ D-Glucose + Maltotetraose in the cytosol. Amylomaltase (maltotriose) (EC 2.4.1.25, 2.4.1.3), encoded by NZ_AP017367_1_3990525_3991793.
- D-Glucose + ATP → H+ + ADP + D-glucose-6-phosphate in the cytosol. ATP:D-glucose 6-phosphotransferase (EC 2.7.1.1, 2.7.1.2), encoded by NZ_AP017367_1_584197_585234.
- Maltose + Maltotetraose ⇌ D-Glucose + Maltopentaose in the cytosol. Amylomaltase (maltotetraose) (EC 2.4.1.25, 2.4.1.3), encoded by NZ_AP017367_1_3990525_3991793.
- Maltose + Maltopentaose ⇌ D-Glucose + Maltohexaose in the cytosol. Amylomaltase (maltopentaose) (EC 2.4.1.25, 2.4.1.3), encoded by NZ_AP017367_1_3990525_3991793.
- Maltose + Maltohexaose ⇌ D-Glucose + Maltoheptaose in the cytosol. Amylomaltase (maltohexaose) (EC 2.4.1.25, 2.4.1.3), encoded by NZ_AP017367_1_3990525_3991793.
- Ribose 1-phosphate ⇌ alpha-D-Ribose 5-phosphate in the cytosol. D-Ribose 1,5-phosphomutase (EC 5.4.2.2, 2.7.5.1), encoded by NZ_AP017367_1_5402901_5401276.
- ATP + ALPHA-D-GLUCOSE → H+ + ADP + 6-O-phosphonato-alpha-D-glucopyranose in the cytosol. ATP:alpha-D-glucose 6-phosphotransferase (EC 2.7.1.1, 2.7.1.2), encoded by NZ_AP017367_1_584197_585234.
- Phosphate + Dextrin → Glucose-1-phosphate + Amylose in the cytosol. R06185 (EC 2.4.1.1), encoded by NZ_AP017367_1_1868780_1871200 or NZ_AP017367_1_482467_480035 or NZ_AP017367_1_5177287_5179617.
- 26 H2O + starch (n=27, 3xalpha1-6, 23xalpha1-4)-e0 → 27 D-Glucose in the extracellular space. gamma-amylase (exo, acting on n=27 starch) (EC 3.2.1.3), no gene assigned.
- Maltotridecaose-e0 + 12 H2O → 13 D-Glucose in the extracellular space. gamma-amylase (exo, acting on maltotridecaose) (EC 3.2.1.3), no gene assigned.
- 10 H2O + Maltoundecaose-e0 → 11 D-Glucose in the extracellular space. gamma-amylase (exo, acting on Maltoundecaose) (EC 3.2.1.3), no gene assigned.
- 7 H2O + Maltooctaose-e0 → 8 D-Glucose in the extracellular space. gamma-amylase (exo, acting on Maltooctaose) (EC 3.2.1.3), no gene assigned.
- 5 H2O + Maltohexaose-e0 → 6 D-Glucose in the extracellular space. gamma-amylase (exo, acting on Maltohexaose) (EC 3.2.1.3), no gene assigned.
- 18 H2O + starch (n=19, 3xalpha1-6, 15xalpha1-4)-e0 → 19 D-Glucose in the extracellular space. gamma-amylase (exo, acting on n=19 starch) (EC 3.2.1.3), no gene assigned.